Reactions with no subsystem in Pseudomonas putida (strain W619) (part 6 of 6)
Subsystem of Path2Models BMID000000142034, a genome-scale metabolic model of Pseudomonas putida (strain W619). It holds 876 reactions and 734 genes.

711. MNXR61828_i, EC 2.5.1.57
   H2O + phosphoenolpyruvate + an N-acyl-D-mannosamine 6-phosphate ⇌ N-acylneuraminate 9-phosphate + phosphate  (intracellular)
   Genes: MetaCyc_GHHJ_3759_MONOMER

712. Glycerophosphodiester glycerophosphohydrolase, EC 3.1.4.46
   H2O + glycerol 1-phosphodiester ⇌ H(+) + sn-glycerol 3-phosphate(2-) + a primary alcohol  (intracellular)
   Genes: MetaCyc_GHHJ_1708_MONOMER or MetaCyc_GHHJ_1059_MONOMER

713. MNXR61450_i, EC 1.11.1.15
   [protein]-disulfide + H2O + a primary alcohol ⇌ alkyl hydroperoxide + 2 peptidyl-cysteine  (intracellular)
   Genes: MetaCyc_GHHJ_3230_MONOMER

714. MNXR61487_i, EC 2.1.1.63
   a DNA containing 6-O-methylguanine + peptidyl-cysteine ⇌ DNA (without 6-O-methylguanine) + a protein-S-methyl-L-cysteine  (intracellular)
   Genes: MetaCyc_GHHJ_804_MONOMER or MetaCyc_GHHJ_2772_MONOMER or MetaCyc_GHHJ_4039_MONOMER

715. phosphate-monoester phosphohydrolase, EC 3.1.3.1, 3.1.3.2
   a primary alcohol + phosphate ⇌ phosphate monoester (0) + H2O  (intracellular)
   Genes: MetaCyc_GHHJ_4359_MONOMER

716. MNXR63856_i
   sn-glycerol 1-phosphate(2-) + a diacylglycerol prolipoprotein ⇌ a prolipoprotein + sn-glycerol 3-phosphate(2-)  (intracellular)
   Genes: MetaCyc_GHHJ_324_MONOMER

717. MNXR61799_i, EC 3.4.23.36
   a prolipoprotein + H2O ⇌ a cleaved lipoprotein signal peptide + lipoprotein  (intracellular)
   Genes: MetaCyc_GHHJ_2373_MONOMER or MetaCyc_GHHJ_4627_MONOMER

718. MNXR22557_i
   pyruvate + hydroxylamine ⇌ H2O + pyruvate oxime  (intracellular)

719. protein-dithiol:NADP+ oxidoreductase, EC 1.8.1.8
   H(+) + [protein]-disulfide + NADPH ⇌ [protein]-dithiol + NADP(+)  (intracellular)
   Genes: MetaCyc_GHHJ_3610_MONOMER or MetaCyc_GHHJ_4678_MONOMER

720. MNXR3146_i, EC 1.1.1.86
   H(+) + (S)-2-hydroxy-2-ethyl-3-oxobutanoate + NADPH ⇌ (2R,3R)-2,3-dihydroxy-3-methylpentanoate + NADP(+)  (intracellular)
   Genes: MetaCyc_GHHJ_761_MONOMER

721. (6E)-8-oxogeraniol:NADP+ oxidoreductase, EC 1.1.1.-, 1.1.1.324
   H(+) + (6E)-8-oxogeranial + NADPH ⇌ (6E)-8-oxogeraniol + NADP(+)  (intracellular)

722. (6E)-8-hydroxygeranial:NADP+ oxidoreductase, EC 1.1.1.-, 1.1.1.324
   H(+) + (6E)-8-oxogeranial + NADPH ⇌ (6E)-8-hydroxygeranial + NADP(+)  (intracellular)

723. MNXR23894_i
   H(+) + a cis-vaccen-2-enoyl-[acp] + NADPH ⇌ a cis-vaccenoyl-[acp] + NADP(+)  (intracellular)

724. MNXR37890_i, EC 3.1.2.14
   H(+) + cis-vaccenate + holo-[acyl-carrier protein] ⇌ a cis-vaccenoyl-[acp] + H2O  (intracellular)

725. MNXR23892_i, EC 1.1.1.100
   H(+) + a 3-oxo-cis-vaccenoyl-[acp] + NADPH ⇌ a (R)-3-hydroxy-cis-vaccenoyl-[acp] + NADP(+)  (intracellular)

726. MNXR23893_i, EC 4.2.1.59
   a (R)-3-hydroxy-cis-vaccenoyl-[acp] ⇌ a cis-vaccen-2-enoyl-[acp] + H2O  (intracellular)

727. MNXR22505_i, EC 4.3.2.1
   L-canavanine + fumarate(2-) ⇌ canavaninosuccinate  (intracellular)
   Genes: MetaCyc_GHHJ_254_MONOMER

728. RXN-13908
   10-formyltetrahydrofolate-4a-carbinolamine: C20H21N7O8 ⇌ q-10-formyldihydrofolate: C20H19N7O7 + H2O  (intracellular)
   Genes: MetaCyc_GHHJ_3837_MONOMER

729. MNXR21031_i
   (5-hydroxyindol-3-yl)acetaldehyde + L-cysteine zwitterion ⇌ 5-hydroxyindole thiazolidine carboxylate + H2O  (intracellular)

730. MNXR57496_i, EC 1.11.1.11
   H(+) + ascorbate + L-dehydroascorbate ⇌ 2 Ascorbate radical  (intracellular)

731. MNXR56782_i, EC 1.11.1.11
   2 H2O + 2 Ascorbate radical ⇌ 2 H(+) + 2 ascorbate + hydrogen peroxide  (intracellular)

732. MNXR22154_i, EC 1.11.1.11
   H(+) + 2 ascorbate + hydrogen peroxide ⇌ ascorbate + 2 H2O + L-dehydroascorbate  (intracellular)

733. MNXR22392_i
   H(+) + H2O + L-dehydroascorbate ⇌ dehydroascorbate (bicyclic form)  (intracellular)

734. MNXR22397_i
   3 H(+) + cyclic-2,3-O-oxalyl-L-threonate ⇌ dehydroascorbate (bicyclic form)  (intracellular)

735. MNXR22391_i
   H(+) + 2,3-diketogulonate ⇌ dehydroascorbate (bicyclic form)  (intracellular)

736. MNXR22393_i
   3 H(+) + L-threonate + oxalate(2-) ⇌ hydrogen peroxide + dehydroascorbate (bicyclic form)  (intracellular)

737. MNXR1767_i, EC 2.8.2.1
   H(+) + dopamine 3-O-sulfate + adenosine 3',5'-bisphosphate ⇌ dopamine + 3'-phosphoadenosine-5'-phosphosulfate  (intracellular)
   Genes: MetaCyc_GHHJ_5085_MONOMER

738. MNXR20941_i, EC 2.8.2.1
   H(+) + adenosine 3',5'-bisphosphate + thyroxine sulfate(1-) ⇌ 3'-phosphoadenosine-5'-phosphosulfate + thyroxine  (intracellular)
   Genes: MetaCyc_GHHJ_5085_MONOMER

739. MNXR21030_i, EC 2.8.2.1
   H(+) + serotonin O-sulfate + adenosine 3',5'-bisphosphate ⇌ serotonin + 3'-phosphoadenosine-5'-phosphosulfate  (intracellular)
   Genes: MetaCyc_GHHJ_5085_MONOMER

740. MNXR62275_i, EC 2.8.2.1
   H(+) + 6-sulfatoxymelatonin + adenosine 3',5'-bisphosphate ⇌ 3'-phosphoadenosine-5'-phosphosulfate + 6-hydroxymelatonin  (intracellular)
   Genes: MetaCyc_GHHJ_5085_MONOMER

741. MNXR5132_i, EC 2.8.2.1
   H(+) + adenosine 3',5'-bisphosphate + triiodothyronine sulfate ⇌ 3,3',5-triiodo-L-thyronine + 3'-phosphoadenosine-5'-phosphosulfate  (intracellular)
   Genes: MetaCyc_GHHJ_5085_MONOMER

742. Adenosine 3',5'-bisphosphate 3'-phosphohydrolase, EC 3.1.3.7
   H2O + adenosine 3',5'-bisphosphate ⇌ AMP + phosphate  (intracellular)
   Genes: MetaCyc_GHHJ_5034_MONOMER

743. MNXR23192_i
   H(+) + HSO(3)(-) ⇌ HSO(3)(-)  (intracellular)

744. MNXR61826_i
   2 H(+) + (3E)-2-oxohex-3-enedioate + HSO(3)(-) ⇌ H(+) + a sulfo-aldehyde intermediate + H2O  (intracellular)

745. MNXR20332_i, EC 5.3.3.8
   a cis-3-enoyl-CoA ⇌ a trans-2-enoyl-CoA  (intracellular)
   Genes: MetaCyc_GHHJ_1691_MONOMER

746. MNXR22911_i, EC 4.2.1.119
   H2O + a trans-2-enoyl-CoA ⇌ a (3R)-3-hydroxyacyl-CoA  (intracellular)
   Genes: MetaCyc_GHHJ_1065_MONOMER or MetaCyc_GHHJ_1475_MONOMER or MetaCyc_GHHJ_1885_MONOMER or MetaCyc_GHHJ_2670_MONOMER or MetaCyc_GHHJ_2683_MONOMER or MetaCyc_GHHJ_2928_MONOMER or MetaCyc_GHHJ_3387_MONOMER or MetaCyc_GHHJ_3505_MONOMER

747. MNXR22956_i, EC 4.2.1.17
   a cis-2-enoyl-CoA + H2O ⇌ a (3R)-3-hydroxyacyl-CoA  (intracellular)
   Genes: MetaCyc_GHHJ_1065_MONOMER or MetaCyc_GHHJ_1475_MONOMER or MetaCyc_GHHJ_1885_MONOMER or MetaCyc_GHHJ_2670_MONOMER or MetaCyc_GHHJ_2683_MONOMER or MetaCyc_GHHJ_2928_MONOMER or MetaCyc_GHHJ_3387_MONOMER or MetaCyc_GHHJ_3505_MONOMER

748. MNXR62085_i, EC 2.4.2.29
   H(+) + queuine + a guanine34 in tRNA ⇌ guanine + queuosine at position 34 of a tRNA  (intracellular)
   Genes: MetaCyc_GHHJ_4407_MONOMER

749. MNXR49556_i
   an epoxyqueuosine34 in tRNA ⇌ queuosine at position 34 of a tRNA  (intracellular)
   Genes: MetaCyc_GHHJ_4766_MONOMER

750. MNXR62209_i, EC 3.1.1.1
   H2O + methyl (-)-jasmonate ⇌ H(+) + methanol + jasmonate  (intracellular)
   Genes: MetaCyc_GHHJ_913_MONOMER or MetaCyc_GHHJ_4921_MONOMER

751. MNXR24752_i, EC 3.1.1.1
   H(+) + methanol + salicylate ⇌ methyl salicylate + H2O  (intracellular)
   Genes: MetaCyc_GHHJ_913_MONOMER or MetaCyc_GHHJ_4921_MONOMER

752. MNXR21002_i, EC 3.1.1.1
   H(+) + methanol + indole-3-acetate ⇌ methyl indole-3-acetate + H2O  (intracellular)
   Genes: MetaCyc_GHHJ_913_MONOMER or MetaCyc_GHHJ_4921_MONOMER

753. MNXR10776_i, EC 3.1.1.13, 3.1.1.2, 3.1.1.3
   H(+) + butyrate + 1,2-dibutyrin ⇌ tributyrin + H2O  (intracellular)
   Genes: MetaCyc_GHHJ_3733_MONOMER

754. MNXR22800_i
   2 a biotinylated [BCCP monomer] ⇌ a biotinylated [BCCP dimer]  (intracellular)

755. citrate hydroxymutase, EC 4.2.1.3
   isocitrate(3-) ⇌ citrate  (intracellular)
   Genes: PputW619_1631 or PputW619_1777 or PputW619_1780

756. 3-isopropylmalate dehydratase, EC 4.2.1.33
   (2S)-2-isopropylmalate(2-) ⇌ (2R,3S)-3-isopropylmalate(2-)  (intracellular)
   Genes: PputW619_1548 or PputW619_1549 or MetaCyc_GHHJ_1582_MONOMER or MetaCyc_GHHJ_1583_MONOMER

757. D-arabinose-5-phosphate aldose-ketose-isomerase, EC 5.3.1.13
   D-arabinose 5-phosphate ⇌ D-ribulose 5-phosphate(2-)  (intracellular)
   Genes: MetaCyc_GHHJ_1414_MONOMER or MetaCyc_GHHJ_4320_MONOMER

758. RXN-14026
   CMP + H2O ⇌ cytidine + phosphate  (intracellular)
   Genes: MetaCyc_GHHJ_2111_MONOMER

759. MNXR24190_i, EC 6.5.1.-
   a 3' half-tRNA molecule with a hydroxyl on its 5' end ⇌ a ligated tRNA  (intracellular)
   Genes: MetaCyc_GHHJ_3118_MONOMER

760. MNXR62415_i, EC 3.2.1.52
   H2O + an N-acetyl-D-galactosalaminyl-[glycoprotein] ⇌ Polysaccharide + N-acetyl-beta-D-galactosamine  (intracellular)
   Genes: MetaCyc_GHHJ_1701_MONOMER

761. MNXR63890_i, EC 3.2.1.52
   N-acetyl-beta-D-glucosamine + 1,6-anhydro-N-acetyl-beta-muramate ⇌ N-acetyl-β-D-glucosamine(anhydrous)-N-acetylmuramate + H2O  (intracellular)
   Genes: MetaCyc_GHHJ_1701_MONOMER

762. MNXR24228_i, EC 3.5.1.28
   GlcNAc-1,6-anhMurNAc-L-Ala-γ-D-Glu-DAP-D-Ala + H2O ⇌ N-acetyl-β-D-glucosamine(anhydrous)-N-acetylmuramate + L-alanyl-gamma-D-glutamyl-meso-diaminopimelate-D-alanine  (intracellular)
   Genes: MetaCyc_GHHJ_4468_MONOMER or MetaCyc_GHHJ_5193_MONOMER or MetaCyc_GHHJ_4763_MONOMER

763. MNXR24087_i, EC 3.1.3.-
   H2O + a protein L-serine phosphate ⇌ a [protein]-L-serine + phosphate  (intracellular)
   Genes: MetaCyc_GHHJ_1647_MONOMER

764. MNXR24139_i, EC 3.2.2.23
   an AP(apurinic or apyrimidinic) site created by glycosylic bond cleavage ⇌ a damaged DNA (purine or pyrimidine)  (intracellular)
   Genes: MetaCyc_GHHJ_341_MONOMER

765. MNXR10991_i, EC 3.5.2.2
   H(+) + N-carbamoylglycine ⇌ hydantoin + H2O  (intracellular)
   Genes: MetaCyc_GHHJ_1880_MONOMER

766. 3-Hydroxy-2-methylpropanoyl-CoA hydrolase, EC 3.1.2.4
   H(+) + CoA + 3-hydroxy-2-isobutyrate ⇌ 3-hydroxy-2-methylpropanoyl-CoA(4-) + H2O  (intracellular)
   Genes: MetaCyc_GHHJ_2928_MONOMER

767. MNXR62029_i, EC 4.2.1.17
   H2O + methylacrylyl-CoA ⇌ 3-hydroxy-2-methylpropanoyl-CoA(4-)  (intracellular)
   Genes: MetaCyc_GHHJ_1065_MONOMER or MetaCyc_GHHJ_1475_MONOMER or MetaCyc_GHHJ_1885_MONOMER or MetaCyc_GHHJ_2670_MONOMER or MetaCyc_GHHJ_2683_MONOMER or MetaCyc_GHHJ_2928_MONOMER or MetaCyc_GHHJ_3387_MONOMER or MetaCyc_GHHJ_3505_MONOMER

768. MNXR9565_i, EC 1.14.11.34
   H(+) + H2O + guanidine + (S)-1-pyrroline-5-carboxylate ⇌ H(+) + N(omega)-hydroxyarginine  (intracellular)

769. MNXR19655_i, EC 3.1.22.4
   DNA combined with exogenous DNA to form a recombinational junction ⇌ resolution of recombinational junction formation of two intact strands  (intracellular)
   Genes: MetaCyc_GHHJ_4059_MONOMER

770. MNXR63326_i
   H2O + 1D-myo-inositol (2) monophosphate ⇌ myo-inositol + phosphate  (intracellular)

771. MNXR37344_i, EC 3.1.3.25
   H2O + myo-inositol monophosphate ⇌ myo-inositol + phosphate  (intracellular)
   Genes: MetaCyc_GHHJ_4402_MONOMER

772. MNXR58022_i, EC 3.1.3.25
   H2O + 1D-myo-inositol 6-phosphate(2-) ⇌ myo-inositol + phosphate  (intracellular)

773. MNXR62244_i, EC 3.1.3.25
   myo-inositol + phosphate ⇌ 1D-myo-inositol (5)-monophosphate + H2O  (intracellular)

774. MNXR24216_i, EC 3.2.2.20
   3-methyladenine + a DNA containing a purinic site ⇌ a DNA with alkylated adenine + H2O  (intracellular)
   Genes: MetaCyc_GHHJ_81_MONOMER

775. MNXR20632_i, EC 2.7.11.5
   a phosphorylated isocitrate dehydrogenase + ADP ⇌ an isocitrate dehydrogenase + ATP  (intracellular)
   Genes: MetaCyc_GHHJ_3923_MONOMER

776. MNXR11325_i, EC 2.7.8.26
   H(+) + GMP(3-) + adenosylcobalamin 5'-phosphate ⇌ adenosylcobinamide-GDP + alpha-ribazole 5'-phosphate(2-)  (intracellular)
   Genes: MetaCyc_GHHJ_1257_MONOMER

777. MNXR9339_i, EC 3.1.3.73
   H2O + adenosylcobalamin 5'-phosphate ⇌ adenosylcobalamin + phosphate  (intracellular)
   Genes: MetaCyc_GHHJ_1256_MONOMER

778. MNXR48354_i, EC 5.4.99.12
   a tRNA pseudouridine38-40 ⇌ a tRNA uridine38-40  (intracellular)
   Genes: MetaCyc_GHHJ_728_MONOMER or MetaCyc_GHHJ_4118_MONOMER or MetaCyc_GHHJ_1589_MONOMER

779. MNXR8754_i, EC 5.1.3.3, 5.1.3.-
   beta-D-galactose ⇌ alpha-D-galactose  (intracellular)
   Genes: MetaCyc_GHHJ_142_MONOMER or MetaCyc_GHHJ_1200_MONOMER or MetaCyc_GHHJ_4266_MONOMER

780. MNXR20373_i, EC 2.7.1.6
   H(+) + alpha-D-galactose 1-phosphate(2-) + ADP ⇌ ATP + alpha-D-galactose  (intracellular)

781. MNXR61645_i, EC 3.1.21.1
   double-stranded DNA ⇌ a 5' phosphodinucleotide + a 5'-phosphooligonucleotide  (intracellular)
   Genes: MetaCyc_GHHJ_3809_MONOMER

782. MNXR63859_i, EC 3.1.11.5
   double-stranded DNA ⇌ a 5'-phosphooligonucleotide  (intracellular)
   Genes: MetaCyc_GHHJ_770_MONOMER or MetaCyc_GHHJ_771_MONOMER or MetaCyc_GHHJ_772_MONOMER

783. MNXR20792_i
   (S)-4,5-dihydroxypentane-2,3-dione ⇌ (2S,4S)-2-methyl-2,4-dihydroxydihydrofuran-3-one  (intracellular)

784. MNXR20794_i
   H2O + (2S,4S)-2-methyl-2,4-dihydroxydihydrofuran-3-one ⇌ (2S,4S)-2-methyl-2,3,3,4-tetrahydroxytetrahydrofuran  (intracellular)

785. MNXR61880_i, EC 2.3.2.8
   protein polypeptide chain + Arg-tRNA(Arg) ⇌ tRNA(Arg) + a [protein]-L-arginine  (intracellular)
   Genes: MetaCyc_GHHJ_3456_MONOMER

786. MNXR56106_i
   H(+) + picolinate + H2O ⇌ 2-aminomuconic 6-semialdehyde  (intracellular)

787. MNXR63002_i
   2-Hydroxy-2,4-pentadienoate ⇌ (3Z)-2-oxopent-3-enoate  (intracellular)

788. L-Leucyl-tRNA:protein leucyltransferase, EC 2.3.2.6
   Leu-tRNA(Leu) + protein polypeptide chain ⇌ L-leucyl-protein + polynucleotide  (intracellular)
   Genes: MetaCyc_GHHJ_3455_MONOMER

789. MNXR63853_i
   polynucleotide ⇌ tRNA containing 5,6-dihydrouridine  (intracellular)
   Genes: MetaCyc_GHHJ_1725_MONOMER

790. MNXR61873_i, EC 3.1.1.29
   H2O + N-substituted aminoacyl-tRNA ⇌ an N-substituted amino acid + polynucleotide  (intracellular)
   Genes: MetaCyc_GHHJ_4527_MONOMER

791. MNXR24096_i, EC 1.14.13.105
   H(+) + 3-isopropenyl-6-oxoheptanoate ⇌ 7-hydroxy-4-isopropenyl-7-methyloxepan-2-one  (intracellular)

792. MNXR20666_i, EC 3.1.3.48
   H2O + a protein-L-tyrosine phosphate ⇌ a [protein]-L-tyrosine + phosphate  (intracellular)
   Genes: MetaCyc_GHHJ_1541_MONOMER or MetaCyc_GHHJ_1921_MONOMER or MetaCyc_GHHJ_5242_MONOMER

793. MNXR19561_i, EC 2.7.10.1, 2.7.10.2
   H(+) + ADP + a protein-L-tyrosine phosphate ⇌ ATP + a [protein]-L-tyrosine  (intracellular)
   Genes: MetaCyc_GHHJ_2961_MONOMER

794. MNXR20621_i, EC 1.11.1.7
   2 H2O + 2 a phenoxyl radical of a phenolic donor ⇌ a phenolic donor + hydrogen peroxide  (intracellular)
   Genes: MetaCyc_GHHJ_5062_MONOMER

795. MNXR62124_i
   (S)-4,5-dihydroxypentane-2,3-dione ⇌ (2R,4S)-2-methyl-2,4-dihydroxydihydrofuran-3-one  (intracellular)

796. MNXR62125_i
   H2O + (2R,4S)-2-methyl-2,4-dihydroxydihydrofuran-3-one ⇌ (2R,4S)-2-methyltetrahydrofuran-2,3,3,4-tetrol  (intracellular)

797. MNXR62778_i
   H(+) + H2O + N-methylmyosmine ⇌ H(+) + pseudooxynicotine  (intracellular)

798. ATP:protein phosphotransferase, EC 2.7.1.13, 2.7.11.1, 2.7.11.10, 2.7.11.11, 2.7.11.12, 2.7.11.13, 2.7.11.17, 2.7.11.21, 2.7.11.22, 2.7.11.24, 2.7.11.25, 2.7.11.30, 2.7.11.8, 2.7.11.9, 2.7.12.1, 2.7.12.2
   ATP + protein polypeptide chain ⇌ a phosphoprotein + ADP  (intracellular)
   Genes: MetaCyc_GHHJ_4887_MONOMER or MetaCyc_GHHJ_4926_MONOMER or MetaCyc_GHHJ_1702_MONOMER or MetaCyc_GHHJ_3246_MONOMER

799. MNXR24206_i, EC 2.7.7.-
   an insertion sequence element IS30 ⇌ an insertion sequence IS30 with integrated transposon  (intracellular)
   Genes: MetaCyc_GHHJ_2579_MONOMER

800. MNXR20884_i
   H(+) + 2-oxo-2H-pyran-4,6-dicarboxylate + Cl(-) ⇌ 6-chloro-2-hydroxy-4-carboxymuconate-6-semialdehyde  (intracellular)

801. MNXR20037_i, EC 5.3.3.14
   a cis-Δ3-decenoyl-[acp] ⇌ a trans-Δ2-decenoyl-[acp]  (intracellular)

802. MNXR49662_i, EC 3.2.1.4
   cellodextrin ⇌ cellulose + H2O  (intracellular)
   Genes: MetaCyc_GHHJ_1055_MONOMER or MetaCyc_GHHJ_1311_MONOMER or MetaCyc_GHHJ_4095_MONOMER

803. R07408, EC 1.4.3.10, 1.5.99.6, 2.6.1.82
   1-pyrroline + H2O ⇌ 4-ammoniobutanal  (intracellular)

804. MNXR24195_i, EC 1.-.-.-
   2 H(+) + N-ethylmaleimide ⇌ N-ethylsuccinimide  (intracellular)
   Genes: MetaCyc_GHHJ_2741_MONOMER

805. N-(6-aminohexanoyl)-6-aminohexanoate amidohydrolase, EC 3.5.1.46
   H2O + N-(6-aminohexanoyl)-6-aminohexanoic acid zwitterion ⇌ 2 6-aminohexanoic acid zwitterion  (intracellular)
   Genes: MetaCyc_GHHJ_3187_MONOMER

806. beta-Lactamhydrolase, EC 3.5.2.6
   beta-lactam + H2O ⇌ a substituted β-amino acid  (intracellular)
   Genes: MetaCyc_GHHJ_1003_MONOMER or MetaCyc_GHHJ_1160_MONOMER or MetaCyc_GHHJ_2427_MONOMER

807. MNXR20312_i
   a protein with oxidized disulfide bonds ⇌ a protein with reduced sulfide groups  (intracellular)
   Genes: MetaCyc_GHHJ_1387_MONOMER or MetaCyc_GHHJ_2432_MONOMER or MetaCyc_GHHJ_5196_MONOMER

808. MNXR22400_i
   cyclic- 3,4-O-oxalyl-L-threonate ⇌ cyclic-2,3-O-oxalyl-L-threonate  (intracellular)

809. MNXR22398_i
   2,3-diketogulonate ⇌ 2-carboxy-L-xylonolactone  (intracellular)

810. MNXR22399_i
   H2O + 2-carboxy-L-xylonolactone ⇌ H(+) + 2-carboxy-L-threo-pentonate  (intracellular)

811. MNXR63919_i
   3-trans,5-cis-tetradecadienoyl-CoA ⇌ 2-trans,5-cis-tetradecadienoyl-CoA  (intracellular)

812. MNXR24269_i
   H2O + 2-trans,5-cis-tetradecadienoyl-CoA ⇌ 3-hydroxy-5-cis-tetradecenoyl-CoA  (intracellular)
   Genes: MetaCyc_GHHJ_1065_MONOMER or MetaCyc_GHHJ_1475_MONOMER or MetaCyc_GHHJ_1885_MONOMER or MetaCyc_GHHJ_2670_MONOMER or MetaCyc_GHHJ_2683_MONOMER or MetaCyc_GHHJ_2928_MONOMER or MetaCyc_GHHJ_3387_MONOMER or MetaCyc_GHHJ_3505_MONOMER

813. MNXR21736_i, EC 1.11.1.19
   4 H(+) + phthalate(2-) + 2,2'-disulfonyl azobenzene + 3-[(4-amino-6-chloro-1,3,5-triazin-2-yl)amino]benzenesulfonate ⇌ Reactive Blue 5 + hydrogen peroxide  (intracellular)
   Genes: MetaCyc_GHHJ_2707_MONOMER

814. D-glycero-beta-D-manno-heptose-7-phosphate aldose-ketose-isomerase, EC 5.3.1.28
   sedoheptulose 7-phosphate(2-) ⇌ D-glycero-D-manno-heptose 7-phosphate  (intracellular)
   Genes: MetaCyc_GHHJ_941_MONOMER

815. MNXR58824_i, EC 2.7.1.167
   H(+) + D-glycero-beta-D-manno-heptose 1,7-bisphosphate + ADP ⇌ D-glycero-D-manno-heptose 7-phosphate + ATP  (intracellular)
   Genes: MetaCyc_GHHJ_533_MONOMER

816. MNXR12826_i, EC 3.4.17.11
   H2O + folate ⇌ 4-\{[(2-amino-4-hydroxypteridin-6-yl)methyl]amino\}benzoate + glutamate(1-)  (intracellular)
   Genes: MetaCyc_GHHJ_2250_MONOMER

817. MNXR62102_i, EC 2.5.1.17
   ATP + cob(I)yrinate a,c-diamide ⇌ adenosylcob(III)yrinate a,c-diamide + triphosphate(4-)  (intracellular)
   Genes: MetaCyc_GHHJ_967_MONOMER or MetaCyc_GHHJ_1248_MONOMER

818. MNXR2316_i, EC 6.3.3.2
   (6R)-5,10-methenyltetrahydrofolate + ADP + phosphate ⇌ (6S)-5-formyltetrahydrofolate(2-) + ATP  (intracellular)
   Genes: MetaCyc_GHHJ_5115_MONOMER

819. MNXR61951_i, EC 2.4.1.-
   H(+) + dTDP + alpha-D-FucNAc4-(1->4)-beta-D-ManNAcA-(1->4)-D-GlcNAc-undecaprenyl diphosphate ⇌ beta-D-ManNAcA-(1->4)-alpha-D-GlcNAc-1-diphospho-ditrans,octacis-undecaprenol + dTDP-4-acetamido-4,6-dideoxy-D-galactose  (intracellular)

820. MNXR62706_i
   5-dehydro-4-deoxy-D-glucuronate ⇌ 4-deoxy-β-L-threo-hex-4-enopyranuronose  (intracellular)

821. MNXR62754_i
   4-deoxy-β-L-threo-hex-4-enopyranuronose ⇌ an oligosaccharides with 4-deoxy-α-D-gluc-4-enuronosyl end  (intracellular)

822. MNXR62753_i, EC 4.2.2.3
   alginate ⇌ an oligosaccharides with 4-deoxy-α-D-gluc-4-enuronosyl end  (intracellular)
   Genes: MetaCyc_GHHJ_3251_MONOMER or MetaCyc_GHHJ_892_MONOMER

823. MNXR22022_i, EC 3.1.1.1
   H2O + benzyl-6-hydroxy-2-cyclohexene-on-oyl ⇌ H(+) + benzyl alcohol + 6-hydroxy-2-cyclohexen-one-carboxylate  (intracellular)
   Genes: MetaCyc_GHHJ_913_MONOMER or MetaCyc_GHHJ_4921_MONOMER

824. MNXR22021_i, EC 3.1.1.1
   H2O + salicyl-6-hydroxy-2-cyclohexene-on-oyl ⇌ H(+) + salicyl alcohol + 6-hydroxy-2-cyclohexen-one-carboxylate  (intracellular)
   Genes: MetaCyc_GHHJ_913_MONOMER or MetaCyc_GHHJ_4921_MONOMER

825. MNXR22138_i, EC 3.2.1.81
   H2O + an agarose ⇌ neoagarobiose + neoagarotetraose  (intracellular)
   Genes: MetaCyc_GHHJ_1159_MONOMER

826. MNXR22141_i, EC 3.2.1.159
   beta-D-galactose + 3,6-anhydro-α-L-galactopyranose ⇌ neoagarobiose + H2O  (intracellular)

827. MNXR22142_i, EC 3.2.1.159
   H2O + neoagarotetraose ⇌ agarotriose + 3,6-anhydro-α-L-galactopyranose  (intracellular)

828. MNXR8724_i, EC 3.2.1.159
   H2O + neoagarohexaose ⇌ agaropentaose + 3,6-anhydro-α-L-galactopyranose  (intracellular)

829. MNXR36885_i, EC 3.2.1.159
   H2O + a neoagaro-oligosaccharide ⇌ agarobiose + 3,6-anhydro-α-L-galactopyranose + D-galactopyranose  (intracellular)

830. MNXR22139_i, EC 3.2.1.81
   H2O + an agarose ⇌ neoagarotetraose + neoagarohexaose  (intracellular)
   Genes: MetaCyc_GHHJ_1159_MONOMER

831. MNXR19797_i, EC 3.2.1.81
   H2O + an agarose ⇌ a neoagaro-oligosaccharide  (intracellular)
   Genes: MetaCyc_GHHJ_1159_MONOMER

832. MNXR22137_i, EC 3.2.1.178
   α-L-galactopyranose-6-sulfate-(1,3)-β-D-galactose + a neoagaro-oligosaccharide ⇌ a porphyran + H2O  (intracellular)

833. MNXR49853_i, EC 3.4.-.-
   H2O + peptidoglycan D-alanyl-DAP crosslink ⇌ peptidoglycan tetrapeptide, glycan chain 1 + peptidoglycan tetrapeptide, glycan chain 2  (intracellular)
   Genes: MetaCyc_GHHJ_1655_MONOMER or MetaCyc_GHHJ_2143_MONOMER

834. MNXR20028_i, EC 4.2.99.18
   a 3'-terminal unsaturated sugar + a 5'-phosphopolynucleotide ⇌ a DNA containing abasic site  (intracellular)
   Genes: MetaCyc_GHHJ_1133_MONOMER

835. MNXR24138_i, EC 4.2.99.18
   a DNA containing a apyrimidinic site ⇌ a damaged DNA pyrimidine  (intracellular)
   Genes: MetaCyc_GHHJ_1133_MONOMER

836. MNXR32942_i, EC 5.3.1.5
   aldehydo-D-xylose ⇌ D-xylulose  (intracellular)

837. MNXR5372_i, EC 2.7.1.17
   H(+) + D-xylulose 5-phosphate(2-) + ADP ⇌ ATP + D-xylulose  (intracellular)
   Genes: MetaCyc_GHHJ_2082_MONOMER

838. D-5-monosubstituted-hydantoin racemase, EC 5.1.99.5
   a D-5-monosubstituted hydantoin ⇌ an L-5-monosubstituted hydantoin  (intracellular)
   Genes: MetaCyc_GHHJ_2188_MONOMER or MetaCyc_GHHJ_3689_MONOMER

839. MNXR63743_i
   L-5-benzyl-hydantoin ⇌ D-5-benzyl-hydantoin  (intracellular)
   Genes: MetaCyc_GHHJ_2188_MONOMER or MetaCyc_GHHJ_3689_MONOMER

840. MNXR24217_i, EC 3.2.1.-
   a peptidoglycan polymer ⇌ a peptidoglycan polymer with GlcNAc end + a peptidoglycan polymer with 1,6-anhydromuropeptide end  (intracellular)
   Genes: MetaCyc_GHHJ_618_MONOMER or MetaCyc_GHHJ_625_MONOMER

841. MNXR2850_i, EC 5.3.1.12
   D-galacturonate ⇌ D-tagaturonate  (intracellular)

842. MNXR61838_i, EC 5.99.1.3
   ATP + double-stranded DNA ⇌ a negatively supercoiled DNA + ADP + phosphate  (intracellular)
   Genes: MetaCyc_GHHJ_4_MONOMER or MetaCyc_GHHJ_1395_MONOMER or MetaCyc_GHHJ_4779_MONOMER or MetaCyc_GHHJ_4782_MONOMER

843. MNXR20040_i, EC 5.99.1.2
   a negatively supercoiled DNA ⇌ a relaxed DNA  (intracellular)
   Genes: MetaCyc_GHHJ_3469_MONOMER or MetaCyc_GHHJ_1694_MONOMER or MetaCyc_GHHJ_3243_MONOMER or MetaCyc_GHHJ_3339_MONOMER

844. MNXR56026_i, EC 6.3.2.-
   H(+) + UDP-N-acetylmuramoyl-L-alanyl-D-gamma-glutamyl-meso-2,6-diaminoheptanedioate(4-) + ADP + phosphate ⇌ ATP + UDP-N-acetyl-alpha-D-muramate + L-Ala-D-Glu-meso-A2pm  (intracellular)
   Genes: MetaCyc_GHHJ_601_MONOMER

845. MNXR56429_i, EC 3.1.3.3
   H(+) + serine zwitterion + phosphate ⇌ H(+) + O-phosphonatooxyserine(2-) + H2O  (intracellular)
   Genes: MetaCyc_GHHJ_4776_MONOMER

846. MNXR62919_i, EC 3.1.3.27
   H2O + phosphatidylglycerophosphate (1-octadecenoyl(9Z), 2-palmitoyl) ⇌ phosphate + 1-18:1-2-16:0-phosphatidylglycerol  (intracellular)
   Genes: MetaCyc_GHHJ_575_MONOMER

847. D-ribose pyranase, EC 5.-.-.-, 5.4.99.-, 5.5.1.n1
   beta-D-ribopyranose ⇌ beta-D-ribose  (intracellular)
   Genes: MetaCyc_GHHJ_2007_MONOMER

848. MNXR24324_i, EC 3.1.13.1
   AMP + RNase II substrate with no poly-A tail ⇌ RNase II poly-A substrate mRNA  (intracellular)
   Genes: MetaCyc_GHHJ_1126_MONOMER or MetaCyc_GHHJ_1543_MONOMER or MetaCyc_GHHJ_4340_MONOMER or MetaCyc_GHHJ_4744_MONOMER

849. MNXR61833_i, EC 4.2.2.3
   alginate ⇌ oligosaccharides with 4-deoxy-α-L-erythro-hex-4-enopyranuronosyl end  (intracellular)
   Genes: MetaCyc_GHHJ_3251_MONOMER or MetaCyc_GHHJ_892_MONOMER

850. MNXR63873_i, EC 2.7.7.-
   single-stranded DNA ⇌ a short RNA Segment  (intracellular)
   Genes: MetaCyc_GHHJ_4896_MONOMER

851. MNXR62226_i, EC 4.1.2.25
   glycolaldehyde + 2-amino-6-(hydroxymethyl)-7,8-dihydropteridin-4-ol ⇌ 7,8-dihydromonapterin  (intracellular)
   Genes: MetaCyc_GHHJ_4892_MONOMER

852. MNXR20475_i, EC 2.7.1.95
   H(+) + a kanamycin-3-phosphate + ADP ⇌ kanamycins + ATP  (intracellular)
   Genes: MetaCyc_GHHJ_3259_MONOMER or MetaCyc_GHHJ_4879_MONOMER

853. MNXR49443_i
   dipeptide ⇌ a small peptide  (intracellular)
   Genes: MetaCyc_GHHJ_3488_MONOMER

854. MNXR62606_i, EC 3.1.1.29
   H2O + Asn-tRNA(Asn) ⇌ 2 H(+) + L-asparagine zwitterion + tRNA(Asn)  (intracellular)
   Genes: MetaCyc_GHHJ_4527_MONOMER

855. ATP:1,6-anhydro-N-acetylmuramate 6-phosphotransferase, EC 2.7.1.170
   H2O + 1,6-anhydro-N-acetyl-beta-muramate + ATP ⇌ H(+) + N-acetyl-beta-muramate 6-phosphate + ADP  (intracellular)
   Genes: MetaCyc_GHHJ_4851_MONOMER

856. MNXR19906_i, EC 3.4.21.88
   cleaved repressor LexA ⇌ repressor LexA  (intracellular)
   Genes: MetaCyc_GHHJ_1698_MONOMER or MetaCyc_GHHJ_2471_MONOMER

857. MNXR61929_i, EC 4.1.99.3
   cyclobutadipyrimidine ⇌ DNA-Adjacent-Pyrimidines  (intracellular)
   Genes: MetaCyc_GHHJ_4513_MONOMER

858. MNXR63871_i
   ADP + single-stranded DNA + phosphate ⇌ a supercoiled duplex DNA + ATP  (intracellular)
   Genes: MetaCyc_GHHJ_163_MONOMER or MetaCyc_GHHJ_1158_MONOMER or MetaCyc_GHHJ_3013_MONOMER or MetaCyc_GHHJ_3862_MONOMER or MetaCyc_GHHJ_4738_MONOMER

859. MNXR1986_i, EC 3.1.2.2, 3.1.2.20
   H2O + myristoyl-CoA(4-) ⇌ H(+) + CoA + myristate  (intracellular)
   Genes: MetaCyc_GHHJ_660_MONOMER

860. MNXR20571_i, EC 5.1.3.8
   an N-acyl-D-mannosamine ⇌ an N-acyl-D-glucosamine  (intracellular)
   Genes: MetaCyc_GHHJ_4272_MONOMER or MetaCyc_GHHJ_4727_MONOMER

861. MNXR1985_i, EC 2.3.1.16, 3.1.2.2, 3.1.2.20
   H2O + lauroyl-CoA(4-) ⇌ H(+) + CoA + laurate  (intracellular)

862. MNXR22478_i, EC 3.2.1.1
   starch + H2O ⇌ a large-branched glucan  (intracellular)
   Genes: MetaCyc_GHHJ_1859_MONOMER

863. Choline sulfate sulfohydrolase, EC 3.1.6.6
   H(+) + sulfate + choline ⇌ choline sulfate + H2O  (intracellular)
   Genes: MetaCyc_GHHJ_96_MONOMER

864. MNXR49336_i, EC 5.2.1.8
   peptidylproline (ω = 180) ⇌ peptidylproline (ω = 0)  (intracellular)
   Genes: MetaCyc_GHHJ_262_MONOMER or MetaCyc_GHHJ_1285_MONOMER or MetaCyc_GHHJ_1789_MONOMER or MetaCyc_GHHJ_2451_MONOMER or MetaCyc_GHHJ_2756_MONOMER or MetaCyc_GHHJ_2765_MONOMER or MetaCyc_GHHJ_3692_MONOMER or MetaCyc_GHHJ_3892_MONOMER or MetaCyc_GHHJ_4477_MONOMER or MetaCyc_GHHJ_4566_MONOMER or MetaCyc_GHHJ_4626_MONOMER

865. MNXR63104_i, EC 3.2.1.21
   H2O + neolinustatin ⇌ beta-D-glucose + lotaustralin  (intracellular)
   Genes: MetaCyc_GHHJ_2231_MONOMER

866. MNXR49061_i, EC 3.2.1.21
   beta-D-glucose + a non glucosylated glucose acceptor ⇌ beta-D-glucoside + H2O  (intracellular)
   Genes: MetaCyc_GHHJ_2231_MONOMER

867. cellobiose glucohydrolase, EC 3.2.1.108, 3.2.1.21, 3.2.1.74
   2 beta-D-glucose ⇌ beta-cellobiose + H2O  (intracellular)
   Genes: MetaCyc_GHHJ_2231_MONOMER

868. MNXR63103_i, EC 3.2.1.21
   H2O + linustatin ⇌ beta-D-glucose + linamarin  (intracellular)
   Genes: MetaCyc_GHHJ_2231_MONOMER

869. MNXR23025_i, EC 3.2.1.21
   H2O + cis-beta-D-glucosyl-2-hydroxycinnamate ⇌ beta-D-glucose + cis-2-coumarate  (intracellular)
   Genes: MetaCyc_GHHJ_2231_MONOMER

870. MNXR63102_i, EC 3.2.1.21
   H2O + (R)-4-hydroxymandelonitrile beta-D-glucoside ⇌ beta-D-glucose + hydrogen cyanide + 4-hydroxybenzaldehyde  (intracellular)
   Genes: MetaCyc_GHHJ_2231_MONOMER

871. MNXR63918_i, EC 3.1.2.-
   H2O + 3-trans,5-cis-tetradecadienoyl-CoA ⇌ H(+) + CoA + 3-trans,5-cis-tetradecadienoate  (intracellular)
   Genes: MetaCyc_GHHJ_1793_MONOMER

872. BIOMASS_REACTION
   glycine + L-tyrosine zwitterion + L-aspartate(1-) + L-lysinium(1+) + L-threonine zwitterion + L-isoleucine zwitterion + L-leucine zwitterion + L-valine zwitterion + L-argininium(1+) + L-asparagine zwitterion + glutamate(1-) + L-glutamine zwitterion + L-proline + L-histidine zwitterion + L-alanine zwitterion + L-serine + L-cysteine zwitterion + L-methionine zwitterion + L-phenylalanine + L-tryptophan zwitterion + AMP + GMP(3-) + CMP + UMP(2-) + dAMP + dGMP(2-) + dCMP(2-) + dTMP + glycogen + ATP → ADP + phosphate + biomass  (biomass)

873. MNXR19827_i, EC 3.4.11.-, 3.4.11.2, 3.4.21.-
   polypeptide ⇌ 2 polypeptide  (intracellular)
   Genes: MetaCyc_GHHJ_1615_MONOMER

874. MNXR62024_i, EC 1.3.8.-
   H(+) + isobutyryl-CoA + FAD ⇌ H(+) + FADH2 + methylacrylyl-CoA  (intracellular)
   Genes: MetaCyc_GHHJ_3506_MONOMER

875. MNXR20651_i, EC 2.7.4.1
   ATP + long chain polyphosphate ⇌ long chain polyphosphate + ADP  (intracellular)
   Genes: MetaCyc_GHHJ_5126_MONOMER

876. MNXR63593_i, EC 1.11.1.7
   hydrogen peroxide + 2 Betanidin ⇌ betanidin quinone + 2 H2O + Betanidin  (intracellular)
   Genes: MetaCyc_GHHJ_5062_MONOMER